# Steroid degradation - Staphylococcus aureus subsp. aureus TW20 (MRSA)
KEGG pathway suw00984
Organism: Staphylococcus aureus subsp. aureus TW20 (MRSA) (Prokaryotes > Bacteria > Bacilli > Staphylococcus)
Derived from the reference map by orthology, which does not show that the pathway is active here.
Class: Metabolism > Xenobiotics biodegradation and metabolism

[Reactions]
* 3-[(3aS,4S,5R,7aS)-5-Hydroxy-7a-methyl-1-oxooctahydro-1H-inden-4-yl]-3-oxopropanoyl-CoA => Acetyl-CoA + (3aS,4S,5R,7aS)-5-Hydroxy-7a-methyl-1-oxooctahydro-1H-indene-4-carboxyl-CoA. 3-[(3aS,4S,5R,7aS)-5-Hydroxy-7a-methyl-1-oxooctahydro-1H-inden-4-yl]-3-oxopropanoyl-CoA + CoA <=> (3aS,4S,5R,7aS)-5-Hydroxy-7a-methyl-1-oxooctahydro-1H-indene-4-carboxyl-CoA + Acetyl-CoA (R13479, EC 2.3.1.16). Catalysed by acetyl-CoA acyltransferase: fadA (SATW20_02320).
* 9-Carboxy-6-methyl-3,7-dioxononanoyl-CoA => Acetyl-CoA + 7-Carboxy-4-methyl-5-oxoheptanoyl-CoA. 9-Carboxy-6-methyl-3,7-dioxononanoyl-CoA + CoA <=> 7-Carboxy-4-methyl-5-oxoheptanoyl-CoA + Acetyl-CoA (R13483, EC 2.3.1.16). Catalysed by acetyl-CoA acyltransferase: fadA.
* 3,24-Dioxocholest-4-en-26-oyl-CoA => Propanoyl-CoA + 3-Oxochol-4-en-24-oyl-CoA. 3,24-Dioxocholest-4-en-26-oyl-CoA + CoA <=> 3-Oxochol-4-en-24-oyl-CoA + Propanoyl-CoA (R13467, EC 2.3.1.16). Catalysed by acetyl-CoA acyltransferase: fadA.
* 3,22-Dioxochol-4-en-24-oyl-CoA => Acetyl-CoA + 3-Oxopregnene-20-carboxyl-CoA. 3,22-Dioxochol-4-en-24-oyl-CoA + CoA <=> 3-Oxopregnene-20-carboxyl-CoA + Acetyl-CoA (R13471, EC 2.3.1.16). Catalysed by acetyl-CoA acyltransferase: fadA.
